Pathway: Lysosome - Nonlabens sp. MIC269
KEGG pathway nom04142
Organism: Nonlabens sp. MIC269 (Prokaryotes > Bacteria > Bacteroidota > Nonlabens)
The steps and any description are KEGG's general ones. This genome's genes are matched to them by orthology.
Class: Cellular Processes > Transport and catabolism

Genes:
- AAT17_12105: glycosyl hydrolase family 30 [K01201; EC 3.2.1.45]
- AAT17_11740: beta-N-acetylhexosaminidase [K12373; EC 3.2.1.52]
- AAT17_11725: beta-mannosidase [K01192; EC 3.2.1.25]
- AAT17_01425: glycosylasparaginase [K01444; EC 3.5.1.26]
